One subsystem of AGORA2 Staphylococcus aureus M0460, a genome-scale metabolic model of Staphylococcus aureus M0460, version 2.01: 11 reactions and 11 genes.

- D-Erythrose 4-phosphate + Water + Phosphoenolpyruvate → 2-Dehydro-3-deoxy-D-arabino-heptonate 7-phosphate + hydrogenphosphate in the cytosol. 3-deoxy-D-arabino-heptulosonate 7-phosphate synthetase (EC 4.1.2.15), encoded by unknown gene and B965_RS09875 and unknown gene. MetaNetX MNXR1486.
- 2-Dehydro-3-deoxy-D-arabino-heptonate 7-phosphate → 3-Dehydroquinate + hydrogenphosphate in the cytosol. 3-dehydroquinate synthase (EC 4.2.3.4), encoded by B965_RS08555. MetaNetX MNXR1594.
- 3-Dehydroquinate → 3-Dehydroshikimate + Water in the cytosol. 3-dehydroquinate dehydratase, irreversible (EC 4.2.1.10), encoded by B965_RS05515. MetaNetX MNXR55233.
- 3-Dehydroshikimate + proton + Nicotinamide adenine dinucleotide phosphate - reduced ⇌ Nicotinamide adenine dinucleotide phosphate + Shikimate in the cytosol. shikimate dehydrogenase (EC 1.1.1.25), encoded by B965_RS09190. MetaNetX MNXR55917.
- ATP + Shikimate → ADP + proton + Shikimate 5-phosphate in the cytosol. shikimate kinase (EC 2.7.1.71), encoded by 1224932.3.973_1.peg. MetaNetX MNXR4842.
- Phosphoenolpyruvate + Shikimate 5-phosphate ⇌ 5-O-(1-Carboxyvinyl)-3-phosphoshikimate + hydrogenphosphate in the cytosol. 3-phosphoshikimate 1-carboxyvinyltransferase (EC 2.5.1.19), encoded by 1224932.3.898_6.peg. MetaNetX MNXR4464.
- 5-O-(1-Carboxyvinyl)-3-phosphoshikimate → chorismate + hydrogenphosphate in the cytosol. chorismate synthase (EC 4.2.3.5), encoded by 1224932.3.900.peg. MetaNetX MNXR1160.
- chorismate → Prephenate in the cytosol. chorismate mutase (EC 5.4.99.5), encoded by 1224932.3.1169_10.peg. MetaNetX MNXR1159.
- L-Arogenate + Oxaloacetate ⇌ L-aspartate + Prephenate in the cytosol. L-arogenate:2-oxoglutarate aminotransferase (EC 2.6.1.57), encoded by 1224932.3.1434_21.peg or 1224932.3.205_17.peg. MetaNetX MNXR8691.
- proton + Prephenate → Carbon dioxide + Water + keto-phenylpyruvate in the cytosol. prephenate dehydratase (EC 4.2.1.51), encoded by 1224932.3.1413_13.peg. MetaNetX MNXR4404.
- 2-Oxoglutarate + L-phenylalanine ⇌ L-glutamate + keto-phenylpyruvate in the cytosol. Phenylalanine Transaminase (EC 2.6.1.1, 2.6.1.42, 2.6.1.5, 2.6.1.57, 2.6.1.58, 2.6.1.9), encoded by 1224932.3.1434_21.peg or 1224932.3.205_17.peg. Rhea 25155; KEGG R00694; MetaNetX MNXR102631.

Subsystem: Phenylalanine metabolism